A KEGG organism pathway
Organism: Treponema socranskii subsp. buccale (Prokaryotes > Bacteria > Spirochaetota > Treponema)
Projected from a reference pathway through KEGG orthologs, so not all of it need apply to this organism.

[Reaction sequence 1]
1. alpha-D-Glucose => alpha-D-Glucose 6-phosphate. ATP + alpha-D-Glucose <=> ADP + alpha-D-Glucose 6-phosphate (R01786, EC 2.7.1.1). Catalysed by hexokinase: HRI97_02590.
2. alpha-D-Glucose 6-phosphate <=> D-Fructose 6-phosphate (R13199, EC 5.3.1.9). Catalysed by glucose-6-phosphate isomerase: HRI97_03830.
3. D-Fructose 6-phosphate => D-Fructose 1,6-bisphosphate. ATP + D-Fructose 6-phosphate <=> ADP + D-Fructose 1,6-bisphosphate (R00756, EC 2.7.1.11). Catalysed by 6-phosphofructokinase 1: HRI97_01175.
4. D-Fructose 1,6-bisphosphate <=> Glycerone phosphate + D-Glyceraldehyde 3-phosphate (R01068, EC 4.1.2.13). Catalysed by fructose-bisphosphate aldolase, class II: fba (HRI97_04665), HRI97_07610.
5. Glycerone phosphate <=> D-Glyceraldehyde 3-phosphate. D-Glyceraldehyde 3-phosphate <=> Glycerone phosphate (R01015, EC 5.3.1.1). Catalysed by triosephosphate isomerase (TIM): HRI97_07355.
6. D-Glyceraldehyde 3-phosphate <=> 3-Phospho-D-glyceroyl phosphate. D-Glyceraldehyde 3-phosphate + Orthophosphate + NAD+ <=> 3-Phospho-D-glyceroyl phosphate + NADH + H+ (R01061, EC 1.2.1.12). Catalysed by glyceraldehyde 3-phosphate dehydrogenase (phosphorylating): gap (HRI97_07385).
7. 3-Phospho-D-glyceroyl phosphate <=> 3-Phospho-D-glycerate. ATP + 3-Phospho-D-glycerate <=> ADP + 3-Phospho-D-glyceroyl phosphate (R01512, EC 2.7.2.3). Catalysed by phosphoglycerate kinase: HRI97_07360.
8. 3-Phospho-D-glycerate <=> 2-Phospho-D-glycerate. 2-Phospho-D-glycerate <=> 3-Phospho-D-glycerate (R01518, EC 5.4.2.11). Catalysed by 2,3-bisphosphoglycerate-dependent phosphoglycerate mutase: gpmA (HRI97_09935).
9. 2-Phospho-D-glycerate <=> Phosphoenolpyruvate. 2-Phospho-D-glycerate <=> Phosphoenolpyruvate + H2O (R00658, EC 4.2.1.11). Catalysed by enolase 1/2/3: eno (HRI97_12155).
10. Phosphoenolpyruvate => Pyruvate. ATP + Pyruvate <=> ADP + Phosphoenolpyruvate (R00200, EC 2.7.1.40). Catalysed by pyruvate kinase: pyk (HRI97_04780).

[Reaction sequence 2]
1. 3-Phospho-D-glycerate => 3-Phosphonooxypyruvate. 3-Phospho-D-glycerate + NAD+ <=> 3-Phosphonooxypyruvate + NADH + H+ (R01513, EC 1.1.1.95). Catalysed by D-3-phosphoglycerate dehydrogenase / 2-oxoglutarate reductase: HRI97_02005.
2. 3-Phosphonooxypyruvate => O-Phospho-L-serine. O-Phospho-L-serine + 2-Oxoglutarate <=> 3-Phosphonooxypyruvate + L-Glutamate (R04173, EC 2.6.1.52). Catalysed by phosphoserine aminotransferase: serC (HRI97_02000).
3. O-Phospho-L-serine => L-Serine. O-Phospho-L-serine + H2O <=> L-Serine + Orthophosphate (R00582, EC 3.1.3.3). Catalysed by phosphoserine / homoserine phosphotransferase: thrH (HRI97_01655).

[Reaction sequence 3]
1. Oxaloacetate + Acetyl-CoA <=> Citrate. Citrate + CoA <=> Acetyl-CoA + H2O + Oxaloacetate (R00351, EC 2.3.3.5). Catalysed by 2-methylcitrate synthase: HRI97_05040.
2. Citrate => Isocitrate. Citrate <=> cis-Aconitate + H2O (R01325, EC 4.2.1.3). Catalysed by aconitate hydratase A / 2-methylisocitrate dehydratase: HRI97_04235. Then: Isocitrate <=> cis-Aconitate + H2O (R01900, EC 4.2.1.3). Catalysed by aconitate hydratase A / 2-methylisocitrate dehydratase: HRI97_04235. Alternatively: Citrate <=> Isocitrate (R01324, EC 4.2.1.3). Catalysed by aconitate hydratase A / 2-methylisocitrate dehydratase: HRI97_04235.
3. Isocitrate => 2-Oxoglutarate. Isocitrate + NADP+ <=> Oxalosuccinate + NADPH + H+ (R01899, EC 1.1.1.42). Catalysed by isocitrate dehydrogenase: HRI97_01000. Then: Oxalosuccinate <=> 2-Oxoglutarate + CO2 (R00268, EC 1.1.1.42). Catalysed by isocitrate dehydrogenase: HRI97_01000. Alternatively: Isocitrate + NADP+ <=> 2-Oxoglutarate + CO2 + NADPH + H+ (R00267, EC 1.1.1.42). Catalysed by isocitrate dehydrogenase: HRI97_01000.

[Reaction sequence 4]
1. Acetyl-CoA <=> Acetyl phosphate. Acetyl-CoA + Orthophosphate <=> CoA + Acetyl phosphate (R00230, EC 2.3.1.8). Catalysed by phosphate acetyltransferase: pta (HRI97_03760).
2. Acetyl phosphate <=> Acetate. ATP + Acetate <=> ADP + Acetyl phosphate (R00315, EC 2.7.2.1). Catalysed by acetate kinase: HRI97_01375.

[Reaction sequence 5 (genes listed for only part of it)]
1. CO2 + D-Ribulose 1,5-bisphosphate => 3-Phospho-D-glycerate. Reaction R00024. No gene is listed for this step.
2. 3-Phospho-D-glycerate <=> 3-Phospho-D-glyceroyl phosphate. Reaction R01512 (HRI97_07360), as in step 7 of reaction sequence 1.
3. 3-Phospho-D-glyceroyl phosphate <=> D-Glyceraldehyde 3-phosphate. Reaction R01061 (gap), as in step 6 of reaction sequence 1.
4. D-Glyceraldehyde 3-phosphate <=> Glycerone phosphate. Reaction R01015 (HRI97_07355), as in step 5 of reaction sequence 1.
5. D-Glyceraldehyde 3-phosphate + Glycerone phosphate <=> D-Fructose 1,6-bisphosphate. Reaction R01068 (fba, HRI97_07610), as in step 4 of reaction sequence 1.
6. D-Fructose 1,6-bisphosphate => D-Fructose 6-phosphate. Reaction R00762. No gene is listed for this step.
7. D-Fructose 6-phosphate + D-Glyceraldehyde 3-phosphate <=> D-Erythrose 4-phosphate + D-Xylulose 5-phosphate (R01067, EC 2.2.1.1). Catalysed by transketolase: HRI97_04670, HRI97_04675, HRI97_04715, HRI97_04720, tkt (HRI97_09350).
8. D-Erythrose 4-phosphate + Glycerone phosphate => Sedoheptulose 1,7-bisphosphate. Sedoheptulose 1,7-bisphosphate <=> Glycerone phosphate + D-Erythrose 4-phosphate (R01829, EC 4.1.2.13). Catalysed by fructose-bisphosphate aldolase, class II: fba, HRI97_07610.
9. From the product of step 7: D-Erythrose 4-phosphate + D-Fructose 6-phosphate <=> Sedoheptulose 7-phosphate + D-Glyceraldehyde 3-phosphate. Reaction R08575. No gene is listed for this step.
10. From the product of step 8: Sedoheptulose 1,7-bisphosphate => Sedoheptulose 7-phosphate. Reaction R01845. No gene is listed for this step.
11. Sedoheptulose 7-phosphate + D-Glyceraldehyde 3-phosphate <=> D-Ribose 5-phosphate + D-Xylulose 5-phosphate (R01641, EC 2.2.1.1). Catalysed by transketolase: HRI97_04670, HRI97_04675, HRI97_04715, HRI97_04720, tkt.
12. D-Ribose 5-phosphate <=> D-Ribulose 5-phosphate (R01056, EC 5.3.1.6). Catalysed by ribose 5-phosphate isomerase B: HRI97_00585, rpiB (HRI97_07140).
13. From the product of step 11: D-Xylulose 5-phosphate <=> D-Ribulose 5-phosphate. D-Ribulose 5-phosphate <=> D-Xylulose 5-phosphate (R01529, EC 5.1.3.1). Catalysed by ribulose-phosphate 3-epimerase: rpe (HRI97_04495).
14. D-Ribulose 5-phosphate => D-Ribulose 1,5-bisphosphate. Reaction R01523. No gene is listed for this step.

[Reaction sequence 6 (genes listed for only part of it)]
1. beta-D-Glucose 6-phosphate => D-Glucono-1,5-lactone 6-phosphate. Reaction R02736 or R10907. No gene is listed for this step.
2. D-Glucono-1,5-lactone 6-phosphate => 6-Phospho-D-gluconate. Reaction R02035. No gene is listed for this step.
3. 6-Phospho-D-gluconate => D-Ribulose 5-phosphate. 6-Phospho-D-gluconate + NADP+ <=> D-Ribulose 5-phosphate + CO2 + NADPH + H+ (R01528, EC 1.1.1.44). Catalysed by 6-phosphogluconate dehydrogenase: gnd (HRI97_04475). Alternatively: 6-Phospho-D-gluconate + NAD+ <=> D-Ribulose 5-phosphate + CO2 + NADH + H+ (R10221, EC 1.1.1.343). Catalysed by 6-phosphogluconate dehydrogenase: gnd.
4. D-Ribulose 5-phosphate <=> D-Xylulose 5-phosphate. Reaction R01529 (rpe), as in step 13 of reaction sequence 5.
5. From the product of step 3: D-Ribulose 5-phosphate <=> D-Ribose 5-phosphate. Reaction R01056 (HRI97_00585, rpiB), as in step 12 of reaction sequence 5.
6. D-Ribose 5-phosphate + D-Xylulose 5-phosphate <=> Sedoheptulose 7-phosphate + D-Glyceraldehyde 3-phosphate. Reaction R01641 (HRI97_04670, HRI97_04675, HRI97_04715, HRI97_04720, tkt), as in step 11 of reaction sequence 5.
7. Sedoheptulose 7-phosphate + D-Glyceraldehyde 3-phosphate <=> D-Erythrose 4-phosphate + D-Fructose 6-phosphate. Reaction R08575. No gene is listed for this step.
8. D-Erythrose 4-phosphate + D-Xylulose 5-phosphate <=> D-Fructose 6-phosphate + D-Glyceraldehyde 3-phosphate. Reaction R01067 (HRI97_04670, HRI97_04675, HRI97_04715, HRI97_04720, tkt), as in step 7 of reaction sequence 5.
9. D-Fructose 6-phosphate <=> alpha-D-Glucose 6-phosphate. Reaction R13199 (HRI97_03830), as in step 2 of reaction sequence 1.
10. alpha-D-Glucose 6-phosphate <=> beta-D-Glucose 6-phosphate (R02739, EC 5.3.1.9). Catalysed by glucose-6-phosphate isomerase: HRI97_03830.

[Further reactions]
* Fumarate <=> (S)-Malate. (S)-Malate <=> Fumarate + H2O (R01082, EC 4.2.1.2). Catalysed by fumarate hydratase, class II: fumC (HRI97_05905).
* Acetyl-CoA <=> Pyruvate. 2 Reduced ferredoxin + Acetyl-CoA + CO2 + 2 H+ <=> 2 Oxidized ferredoxin + Pyruvate + CoA (R01196, EC 1.2.7.1). Catalysed by pyruvate-ferredoxin/flavodoxin oxidoreductase: nifJ (HRI97_09500).
* Acetyl-CoA <=> Pyruvate. Pyruvate + CoA + Oxidized flavodoxin <=> Acetyl-CoA + CO2 + Reduced flavodoxin (R10866, EC 1.2.8.1). Catalysed by pyruvate-ferredoxin/flavodoxin oxidoreductase: nifJ.
* Pyruvate => Phosphoenolpyruvate. ATP + Pyruvate + Orthophosphate <=> AMP + Phosphoenolpyruvate + Diphosphate (R00206, EC 2.7.9.1). Catalysed by pyruvate, orthophosphate dikinase: HRI97_00195.
* Glycine => L-Serine. 5,10-Methylenetetrahydrofolate + Glycine + H2O <=> Tetrahydrofolate + L-Serine (R00945, EC 2.1.2.1). Catalysed by glycine hydroxymethyltransferase: HRI97_10325.
* Coenzyme M 7-mercaptoheptanoylthreonine-phosphate heterodisulfide => Coenzyme B + Coenzyme M. Coenzyme B + Coenzyme M + 2 Oxidized ferredoxin <=> Coenzyme M 7-mercaptoheptanoylthreonine-phosphate heterodisulfide + 2 Reduced ferredoxin + 2 H+ (R11931, EC 1.8.7.3). Catalysed by heterodisulfide reductase subunit A2: HRI97_05890.
* Coenzyme M 7-mercaptoheptanoylthreonine-phosphate heterodisulfide => Coenzyme B + Coenzyme M. Coenzyme B + Coenzyme M + 2 Coenzyme F420 + 2 Reduced ferredoxin + 2 H+ <=> Coenzyme M 7-mercaptoheptanoylthreonine-phosphate heterodisulfide + 2 Reduced coenzyme F420 + 2 Oxidized ferredoxin (R11928, EC 1.8.98.4). Catalysed by heterodisulfide reductase subunit A2: HRI97_05890.
* Coenzyme M 7-mercaptoheptanoylthreonine-phosphate heterodisulfide => Coenzyme B + Coenzyme M. Coenzyme B + Coenzyme M + 2 Reduced ferredoxin + 2 H+ <=> Coenzyme M 7-mercaptoheptanoylthreonine-phosphate heterodisulfide + 2 Oxidized ferredoxin + 2 Hydrogen (R11943, EC 1.8.98.5). Catalysed by heterodisulfide reductase subunit A2: HRI97_05890; F420-non-reducing hydrogenase iron-sulfur subunit: HRI97_05885.
* Coenzyme M 7-mercaptoheptanoylthreonine-phosphate heterodisulfide => Coenzyme B + Coenzyme M. Coenzyme B + Coenzyme M + 2 Reduced ferredoxin + 2 CO2 + 2 H+ <=> Coenzyme M 7-mercaptoheptanoylthreonine-phosphate heterodisulfide + 2 Oxidized ferredoxin + 2 Formate (R11944, EC 1.8.98.6). Catalysed by heterodisulfide reductase subunit A2: HRI97_05890; F420-non-reducing hydrogenase iron-sulfur subunit: HRI97_05885.
* Acetate => Acetyl-CoA. ATP + Acetate + CoA <=> AMP + Diphosphate + Acetyl-CoA (R00235, EC 6.2.1.1). Catalysed by acetyl-CoA synthetase: HRI97_01920.
* Formate + Tetrahydrofolate => 10-Formyltetrahydrofolate. Tetrahydrofolate + Formate + ATP <=> ADP + Orthophosphate + 10-Formyltetrahydrofolate (R00943, EC 6.3.4.3). Catalysed by formate--tetrahydrofolate ligase: HRI97_05075.
* 10-Formyltetrahydrofolate => 5,10-Methenyltetrahydrofolate. 5,10-Methenyltetrahydrofolate + H2O <=> 10-Formyltetrahydrofolate + H+ (R01655, EC 3.5.4.9). Catalysed by methylenetetrahydrofolate dehydrogenase (NADP+) / methenyltetrahydrofolate cyclohydrolase: folD (HRI97_09850).
* 5,10-Methenyltetrahydrofolate => 5,10-Methylenetetrahydrofolate. 5,10-Methylenetetrahydrofolate + NADP+ <=> 5,10-Methenyltetrahydrofolate + NADPH (R01220, EC 1.5.1.5). Catalysed by methylenetetrahydrofolate dehydrogenase (NADP+) / methenyltetrahydrofolate cyclohydrolase: folD.
* 2-Dehydro-3-deoxy-D-gluconate => 2-Dehydro-3-deoxy-6-phospho-D-gluconate. ATP + 2-Dehydro-3-deoxy-D-gluconate <=> ADP + 2-Dehydro-3-deoxy-6-phospho-D-gluconate (R01541, EC 2.7.1.45). Catalysed by 2-dehydro-3-deoxygluconokinase: HRI97_10400, HRI97_10405.
* D-Ribose 5-phosphate <=> 5-Phospho-alpha-D-ribose 1-diphosphate. ATP + D-Ribose 5-phosphate <=> AMP + 5-Phospho-alpha-D-ribose 1-diphosphate (R01049, EC 2.7.6.1). Catalysed by ribose-phosphate pyrophosphokinase: prs (HRI97_09720).
* (Z)-But-2-ene-1,2,3-tricarboxylate <=> (2S,3R)-3-Hydroxybutane-1,2,3-tricarboxylate. (2S,3R)-3-Hydroxybutane-1,2,3-tricarboxylate <=> (Z)-But-2-ene-1,2,3-tricarboxylate + H2O (R04425, EC 4.2.1.99). Catalysed by aconitate hydratase A / 2-methylisocitrate dehydratase: HRI97_04235.
* Crotonoyl-CoA => Butanoyl-CoA. Butanoyl-CoA + NAD+ <=> Crotonoyl-CoA + NADH + H+ (R01171, EC 1.3.1.44). Catalysed by enoyl-[acyl-carrier protein] reductase / trans-2-enoyl-CoA reductase (NAD+): HRI97_08200.
* (S)-3-Hydroxybutanoyl-CoA <=> Acetoacetyl-CoA. (S)-3-Hydroxybutanoyl-CoA + NADP+ <=> Acetoacetyl-CoA + NADPH + H+ (R01976, EC 1.1.1.157). Catalysed by 3-hydroxybutyryl-CoA dehydrogenase: HRI97_05135.
* alpha-D-Glucose 6-phosphate <=> beta-D-Fructose 6-phosphate (R02740, EC 5.3.1.9). Catalysed by glucose-6-phosphate isomerase: HRI97_03830.
* D-Gluconic acid => 6-Phospho-D-gluconate. ATP + D-Gluconic acid <=> ADP + 6-Phospho-D-gluconate (R01737, EC 2.7.1.12). Catalysed by gluconokinase: HRI97_04470.

Name of this pathway: Carbon metabolism - Treponema socranskii subsp. buccale
KEGG pathway tsk01200
Class: Pathway map

[Modules complete in this genome]
* Serine biosynthesis, glycerate-3P => serine (M00020)
* Citrate cycle, first carbon oxidation, oxaloacetate => 2-oxoglutarate (M00010)
* Glycolysis, core module involving three-carbon compounds (M00002)
* PRPP biosynthesis, ribose-5P => PRPP (M00005)
* Glycolysis (Embden-Meyerhof pathway), glucose => pyruvate (M00001)
* Phosphate acetyltransferase-acetate kinase pathway, acetyl-CoA => acetate (M00579)
* Pyruvate oxidation, pyruvate => acetyl-CoA (M00307)
